One subsystem of Path2Models BMID000000142805, a genome-scale metabolic model of Streptococcus suis S735: 23 reactions and 12 genes.
The model assigns no subsystems; reactions are grouped by the KEGG pathway of their KEGG reaction, so a group may be only a fragment of its pathway. Arrows are two-way because the pipeline did not curate directions.

- (6R)-5,10-methylenetetrahydrofolate + dUMP <-> dTMP + dihydrofolate(2-) in the intracellular. 5,10-Methylenetetrahydrofolate:dUMP C-methyltransferase (EC 2.1.1.45), encoded by YYK_03725.
- H(+) + NADH(2-) + dihydrofolate(2-) <-> (6S)-5,6,7,8-tetrahydrofolate + NAD(+) in the intracellular. 5,6,7,8-tetrahydrofolate:NAD+ oxidoreductase (EC 1.5.1.3), encoded by YYK_03730.
- H(+) + NADH(2-) + folate <-> dihydrofolate(2-) + NAD(+) in the intracellular. dihydrofolate:NAD+ oxidoreductase (EC 1.5.1.3), encoded by YYK_03730.
- H(+) + dihydrofolate(2-) + NADPH <-> NADP(+) + (6S)-5,6,7,8-tetrahydrofolate in the intracellular. 5,6,7,8-tetrahydrofolate:NADP+ oxidoreductase (EC 1.5.1.3), encoded by YYK_03730.
- H(+) + NADPH + folate <-> dihydrofolate(2-) + NADP(+) in the intracellular. dihydrofolate:NADP+ oxidoreductase (EC 1.5.1.3), encoded by YYK_03730.
- H(+) + (6R)-5,10-methylenetetrahydrofolate + NADPH <-> 5-methyltetrahydrofolate(2-) + NADP(+) in the intracellular. 5-methyltetrahydrofolate:NADP+ oxidoreductase (EC 1.5.1.20, 1.7.99.5), encoded by YYK_07575.
- H(+) + NADH(2-) + (6R)-5,10-methylenetetrahydrofolate <-> 5-methyltetrahydrofolate(2-) + NAD(+) in the intracellular. 5-methyltetrahydrofolate:NAD+ oxidoreductase (EC 1.5.1.20), encoded by YYK_07575.
- L-methionine zwitterion + (6S)-5,6,7,8-tetrahydrofolate <-> homocysteine zwitterion + 5-methyltetrahydrofolate(2-) in the intracellular. 5-Methyltetrahydrofolate:L-homocysteine S-methyltransferase (EC 2.1.1.13, 2.1.1.14), encoded by YYK_07570 or YYK_08740.
- 2 H(+) + 2 reduced ferredoxin + (6R)-5,10-methylenetetrahydrofolate <-> 2 oxidized ferredoxin + 5-methyltetrahydrofolate(2-) in the intracellular. 5-methyltetrahydrofolate:ferredoxin oxidoreductase (EC 1.5.7.1), encoded by YYK_07575.
- 2 H(+) + 2 NADH(2-) + folate <-> (6S)-5,6,7,8-tetrahydrofolate + 2 NAD(+) in the intracellular. 5,6,7,8-tetrahydrofolate:NAD+ oxidoreductase (EC 1.5.1.3), encoded by YYK_03730.
- (6R)-5,10-methylenetetrahydrofolate + NAD(+) <-> NADH(2-) + (6R)-5,10-methenyltetrahydrofolate in the intracellular. 5,10-methylenetetrahydrofolate:NAD+ oxidoreductase (EC 1.5.1.15, 1.5.1.5), encoded by YYK_02140.
- H2O + N(1)-(5-phospho-D-ribosyl)glycinamide(1-) + (6R)-5,10-methenyltetrahydrofolate <-> 2 H(+) + N(2)-formyl-N(1)-(5-phospho-D-ribosyl)glycinamide(2-) + (6S)-5,6,7,8-tetrahydrofolate in the intracellular. R04326 (EC 2.1.2.2), encoded by YYK_00145.
- H(+) + N(2)-formyl-N(1)-(5-phospho-D-ribosyl)glycinamide(2-) + (6S)-5,6,7,8-tetrahydrofolate <-> 10-formyltetrahydrofolate(2-) + N(1)-(5-phospho-D-ribosyl)glycinamide(1-) in the intracellular. 10-Formyltetrahydrofolate:5'-phosphoribosylglycinamide formyltransferase (EC 2.1.2.2), encoded by YYK_00145 or YYK_00150 or YYK_03070.
- 10-formyltetrahydrofolate(2-) + 5-amino-1-(5-phospho-D-ribosyl)imidazole-4-carboxamide(2-) <-> 5-formamido-1-(5-phospho-D-ribosyl)imidazole-4-carboxamide(2-) + (6S)-5,6,7,8-tetrahydrofolate in the intracellular. 10-Formyltetrahydrofolate:5'-phosphoribosyl-5-amino-4-imidazolecarboxamide formyltransferase (EC 2.1.2.3), encoded by YYK_00150 or YYK_00145 or YYK_03070.
- (6R)-5,10-methylenetetrahydrofolate + H2O + glycine <-> L-serine + (6S)-5,6,7,8-tetrahydrofolate in the intracellular. 5,10-Methylenetetrahydrofolate:glycine hydroxymethyltransferase (EC 2.1.2.1), encoded by YYK_03800.
- (6S)-5,6,7,8-tetrahydrofolate + N-formylmethionyl-tRNA(fMet) <-> 10-formyltetrahydrofolate(2-) + Met-tRNA(Met) in the intracellular. 10-Formyltetrahydrofolate:L-methionyl-tRNA N-formyltransferase (EC 2.1.2.9), encoded by YYK_01825.
- H2O + (6R)-5,10-methenyltetrahydrofolate <-> H(+) + 10-formyltetrahydrofolate(2-) in the intracellular. 5,10-Methenyltetrahydrofolate 5-hydrolase (decyclizing) (EC 3.5.4.9, 6.3.4.3), encoded by YYK_02140.
- ATP + formate + (6S)-5,6,7,8-tetrahydrofolate <-> 10-formyltetrahydrofolate(2-) + ADP + phosphate in the intracellular. Formate:tetrahydrofolate ligase (ADP-forming) (EC 3.5.4.9, 6.3.4.3), encoded by YYK_03070 or YYK_00145 or YYK_00150.
- 2 H(+) + 2 NADPH + folate <-> 2 NADP(+) + (6S)-5,6,7,8-tetrahydrofolate in the intracellular. 5,6,7,8-tetrahydrofolate:NADP+ oxidoreductase (EC 1.5.1.3), encoded by YYK_03730.
- (6R)-5,10-methylenetetrahydrofolate + NADP(+) <-> (6R)-5,10-methenyltetrahydrofolate + NADPH in the intracellular. 5,10-methylenetetrahydrofolate:NADP+ oxidoreductase (EC 1.5.1.5), encoded by YYK_02140.
- H(+) + ATP + 5-Formyltetrahydrofolate <-> H(+) + (6R)-5,10-methenyltetrahydrofolate + ADP + phosphate in the intracellular. 5-Formyltetrahydrofolate cyclo-ligase (ADP-forming) (EC 6.3.3.2), encoded by YYK_08825.
- D-alanine zwitterion + (6R)-5,10-methylenetetrahydrofolate + H2O <-> 2-methylserine zwitterion + (6S)-5,6,7,8-tetrahydrofolate in the intracellular. 5,10-Methylenetetrahydrofolate:D-alanine 2-hydroxymethyltransferase (EC 2.1.2.7), encoded by YYK_03800.
- NH4(+) + dihydrolipoylprotein + (6R)-5,10-methylenetetrahydrofolate <-> (6S)-5,6,7,8-tetrahydrofolate + S(8)-aminomethyldihydrolipoylprotein in the intracellular. S-aminomethyldihydrolipoylprotein:(6S)-tetrahydrofolate aminomethyltransferase (ammonia-forming) (EC 2.1.2.10), encoded by YYK_03800.

Genes: YYK_00145, YYK_00150, YYK_03070, YYK_03725, YYK_03800, YYK_03730, YYK_07575, YYK_02140, YYK_08825, YYK_01825, YYK_07570, YYK_08740

Subsystem: One carbon pool by folate